One subsystem of Prokaryote_Universal (emmamglass/reconstructor), a genome-scale metabolic model of an organism or community that the file does not name: 122 reactions.
The model file names no subsystems; reactions are grouped by the subsystem or pathway that their identifiers have in BiGG, VMH, KEGG or MetaCyc, so a group may be only a fragment of its pathway.

1. chorismate pyruvate-lyase (4-hydroxybenzoate-forming), EC 4.1.3.40
   Chorismate → Pyruvate + 4-Hydroxybenzoate  (cytosol)

2. UDPglucose:4-hydroxybenzoate 4-O-beta-D-glucosyltransferase, EC 2.4.1.194
   UDP-glucose + 4-Hydroxybenzoate → UDP + 4-(beta-D-Glucosyloxy)benzoate  (cytosol)

3. 4-(beta-D-glucosyloxy)benzoate glucohydrolase, EC 3.2.1.-
   H2O + 4-(beta-D-Glucosyloxy)benzoate ⇌ D-Glucose + 4-Hydroxybenzoate  (cytosol)

4. All-Trans-Octaprenyl-Diphosphate:4-Hydroxybenzoate 3-Octaprenyltransferase, EC 2.5.1.-, 2.5.1.39
   4-Hydroxybenzoate + Farnesylfarnesylgeraniol → PPi + H+ + 3-Octaprenyl-4-hydroxybenzoate  (cytosol)

5. 3-Octaprenyl-4-Hydroxybenzoate Carboxy-Lyase, EC 4.1.1.-
   H+ + 3-Octaprenyl-4-hydroxybenzoate → CO2 + 2-Octaprenylphenol  (cytosol)

6. rxn03394, EC 1.14.13.-
   NADPH + O2 + H+ + 2-Octaprenylphenol → H2O + NADP + 2-Octaprenyl-6-hydroxyphenol  (cytosol)

7. S-Adenosyl-L-Methionine:3-(All-Trans-Octaprenyl)Benzene-1,2-Diol 2-O-Methyltransferase, EC 2.1.1.222
   S-Adenosyl-L-methionine + 2-Octaprenyl-6-hydroxyphenol ⇌ S-Adenosyl-homocysteine + H+ + 2-Octaprenyl-6-methoxyphenol  (cytosol)

8. S-Adenosyl-L-Methionine:3-Hexaprenyl-4,5-Dihydroxylate O-Methyltransferase, EC 2.1.1.114
   S-Adenosyl-L-methionine + 3-Hexaprenyl-4,5-dihydroxybenzoate ⇌ S-Adenosyl-homocysteine + H+ + 3-Hexaprenyl-4-hydroxy-5-methoxybenzoate  (cytosol)

9. S-Adenosyl-L-Methionine:2-Nonaprenyl-3-Methyl-5-Hydroxy-6-Methoxy-1,4-Benzoquinone 3-O-Methyltransferase, EC 2.1.1.64
   S-Adenosyl-L-methionine + 3-Demethylubiquinone-9 ⇌ S-Adenosyl-homocysteine + Ubiquinone-9  (cytosol)

10. S-Adenosyl-L-Methione:Demethylmenaquinone Methyltransferase, EC 2.1.1.163
   S-Adenosyl-L-methionine + 2dmmq7 ⇌ S-Adenosyl-homocysteine + H+ + mql7  (cytosol)

11. 3-demethylubiquinone-9 3-o-methyltransferase, EC 2.1.1.64
   S-Adenosyl-L-methionine + 2-Octaprenyl-3-methyl-5-hydroxy-6-methoxy-1,4-benzoquinone ⇌ S-Adenosyl-homocysteine + 3 H+ + Ubiquinone-8  (cytosol)

12. S-Adenosyl-L-Methionine:2-Hexaprenyl-3-Methyl-5-Hydroxy-6-Methoxy-1,4-Benzoquinone 3-O-Methyltransferase, EC 2.1.1.114
   S-Adenosyl-L-methionine + 2-Hexaprenyl-3-methyl-5-hydroxy-6-methoxy-1,4-benzoquinone ⇌ S-Adenosyl-homocysteine + Ubiquinone-6  (cytosol)

13. S-adenosyl-L-methionine:3-polyprenylcatechol 1-O-methyltransferase, EC 2.1.1.-, 2.1.1.222
   S-Adenosyl-L-methionine + 3-Polyprenylcatechol ⇌ S-Adenosyl-homocysteine + H+ + 2-Polyprenyl-6-methoxyphenol  (cytosol)

14. S-adenosyl-L-methionine:3-Polyprenyl-4,5-dihydroxylate5-O-methyltransferase, EC 2.1.1.114
   S-Adenosyl-L-methionine + 3-Polyprenyl-4,5-dihydroxybenzoate ⇌ S-Adenosyl-homocysteine + H+ + 3-Polyprenyl-4-hydroxy-5-methoxybenzoate  (cytosol)

15. R08774, EC 2.1.1.201
   S-Adenosyl-L-methionine + 2-Polyprenyl-6-methoxy-1,4-benzoquinone ⇌ S-Adenosyl-homocysteine + H+ + 2-Polyprenyl-3-methyl-6-methoxy-1,4-benzoquinone  (cytosol)

16. R08781, EC 2.1.1.114, 2.1.1.64
   S-Adenosyl-L-methionine + 2-Polyprenyl-3-methyl-5-hydroxy-6-methoxy-1,4-benzoquinone ⇌ S-Adenosyl-homocysteine + Q  (cytosol)

17. S-adenosyl-L-methione:demethylmenaquinol methyltransferase, EC 2.1.1.163
   S-Adenosyl-L-methionine + Demethylmenaquinol ⇌ S-Adenosyl-homocysteine + H+ + Menaquinol  (cytosol)

18. S-adenosyl-L-methionine:2-methoxy-6-all-trans-polyprenyl-1,4-benzoquinol 5-C-methyltransferase, EC 2.1.1.201
   S-Adenosyl-L-methionine + 2-Methoxy-6-all-trans-polyprenyl-1,4-benzoquinol ⇌ S-Adenosyl-homocysteine + H+ + 6-Methoxy-3-methyl-2-all-trans-polyprenyl-1,4-benzoquinol  (cytosol)

19. Hexaprenyldihydroxybenzoate Methyltransferase, EC 2.1.1.114
   S-Adenosyl-L-methionine + 3-Hexaprenyl-4,5-dihydroxybenzoate ⇌ S-Adenosyl-homocysteine + H+ + 3-Hexaprenyl-4-hydroxy-5-methoxybenzoate  (cytosol)

20. 2-hexaprenyl-3-methyl-5-hydroxy-6-methoxy-1,4-benzoquinone methyltransferase, EC 2.1.1.114
   S-Adenosyl-L-methionine + 2-Hexaprenyl-3-methyl-5-hydroxy-6-methoxy-1,4-benzoquinone ⇌ S-Adenosyl-homocysteine + Ubiquinone-6  (cytosol)

21. R05614, EC 2.1.1.64
   S-Adenosyl-L-methionine + 2-Octaprenyl-3-methyl-5-hydroxy-6-methoxy-1,4-benzoquinone ⇌ S-Adenosyl-homocysteine + 3 H+ + Ubiquinone-8  (cytosol)

22. S-Adenosyl-L-Methionine:3-Polyprenylcatechol 1-O-Methyltransferase;, EC 2.1.1.-, 2.1.1.222
   S-Adenosyl-L-methionine + 3-Polyprenylcatechol ⇌ S-Adenosyl-homocysteine + H+ + 2-Polyprenyl-6-methoxyphenol  (cytosol)

23. S-adenosyl-L-methionine:3-Polyprenyl-4,5-dihydroxylate, EC 2.1.1.114
   S-Adenosyl-L-methionine + 3-Polyprenyl-4,5-dihydroxybenzoate ⇌ S-Adenosyl-homocysteine + H+ + 3-Polyprenyl-4-hydroxy-5-methoxybenzoate  (cytosol)

24. 3-polyprenyl-4-hydroxy-5-methoxybenzoate carboxy-lyase(2-polyprenyl-6-methoxyphenol-forming), EC 4.1.1.-
   H+ + 3-Polyprenyl-4-hydroxy-5-methoxybenzoate ⇌ CO2 + 2-Polyprenyl-6-methoxyphenol  (cytosol)

25. R08773, EC 1.14.13.-
   O2 + 2-Polyprenyl-6-methoxyphenol ⇌ H2O + 2-Polyprenyl-6-methoxy-1,4-benzoquinone  (cytosol)

26. 3-polyprenyl-4-hydroxy-5-methoxybenzoate carboxy-lyase, EC 4.1.1.-
   H+ + 3-Polyprenyl-4-hydroxy-5-methoxybenzoate ⇌ CO2 + 2-Polyprenyl-6-methoxyphenol  (cytosol)

27. rxn04680, EC 4.1.1.-
   H+ + 3-Hexaprenyl-4-hydroxy-5-methoxybenzoate → CO2 + 2-Hexaprenyl-6-methoxyphenol  (cytosol)

28. rxn03390, EC 1.14.13.-
   O2 + 2-Hexaprenyl-6-methoxyphenol → H2O + 2-Hexaprenyl-6-methoxy-1,4-benzoquinone  (cytosol)

29. rxn03391, EC 2.1.1.201
   S-Adenosyl-L-methionine + 2-Hexaprenyl-6-methoxy-1,4-benzoquinone → S-Adenosyl-homocysteine + H+ + 2-Hexaprenyl-3-methyl-6-methoxy-1,4-benzoquinone  (cytosol)

30. rxn03392, EC 1.14.13.-
   NADPH + O2 + 2-Hexaprenyl-3-methyl-6-methoxy-1,4-benzoquinone → H2O + NADP + 2-Hexaprenyl-3-methyl-5-hydroxy-6-methoxy-1,4-benzoquinone  (cytosol)

31. 2-hexaprenyl-6-methoxy-1,4-benzoquinone methyltransferase, EC 2.1.1.201
   S-Adenosyl-L-methionine + 2-Hexaprenyl-6-methoxy-1,4-benzoquinone → S-Adenosyl-homocysteine + H+ + 2-Hexaprenyl-3-methyl-6-methoxy-1,4-benzoquinone  (cytosol)

32. 2-Hexaprenyl-6-methoxyphenol monooxygenase, EC 1.14.13.-
   O2 + 2-Hexaprenyl-6-methoxyphenol → H2O + 2-Hexaprenyl-6-methoxy-1,4-benzoquinone  (cytosol)

33. 3-Hexaprenyl-4-hydroxy-5-methoxybenzoate decarboxylase, EC 4.1.1.-
   H+ + 3-Hexaprenyl-4-hydroxy-5-methoxybenzoate → CO2 + 2-Hexaprenyl-6-methoxyphenol  (cytosol)

34. Nadh:Menaquinone Oxidoreductase, EC 1.6.5.2
   NADH + H+ + mql7 ⇌ NAD + Menaquinol  (cytosol)

35. peptidyl-glutamate 4-carboxylase (menaquinone-epoxidizing), EC 4.1.1.90
   H2O + H+ + Gla protein + 2,3-Epoxymenaquinone ⇌ O2 + CO2 + Menaquinol + Gla protein precursor  (cytosol)

36. Peptidyl-Glutamate 4-Carboxylase (2-Methyl-3-Phytyl-1,4-Naphthoquinone-Epoxidizing), EC 4.1.1.90
   H2O + H+ + Vitamin K1 oxide + Gla protein ⇌ O2 + CO2 + Phytonadiol + Gla protein precursor  (cytosol)

37. Quinone Reductase, EC 1.6.5.2
   NADH + H+ + Vitamin K1 ⇌ NAD + Phytonadiol  (cytosol)

38. R08775, EC 1.14.13.-
   NADPH + O2 + 2-Polyprenyl-3-methyl-6-methoxy-1,4-benzoquinone ⇌ H2O + NADP + 2-Polyprenyl-3-methyl-5-hydroxy-6-methoxy-1,4-benzoquinone  (cytosol)

39. menaquinone:oxidized-dithiothreitol oxidoreductase, EC 1.1.4.1
   Dithiothreitol + 2,3-Epoxymenaquinone ⇌ H2O + Oxidized dithiothreitol + mql7  (cytosol)

40. 2-Methyl-3-Phytyl-1,4-Naphthoquinone:Oxidized-Dithiothreitol Oxidoreductase, EC 1.1.4.1
   H2O + Oxidized dithiothreitol + Vitamin K1 ⇌ Dithiothreitol + Vitamin K1 oxide  (cytosol)

41. rxn03396, EC 1.14.13.-
   NADPH + O2 + 2-Octaprenyl-6-methoxyphenol → H2O + NADP + H+ + 2-Octaprenyl-6-methoxy-1,4-benzoquinone  (cytosol)

42. rxn03397_c, EC 2.1.1.201
   S-Adenosyl-L-methionine + 2-Octaprenyl-6-methoxy-1,4-benzoquinone → S-Adenosyl-homocysteine + H+ + 2-Octaprenyl-3-methyl-6-methoxy-1,4-benzoquinone  (cytosol)

43. 2-Octaprenyl-3-Methyl-6-Methoxy-1,4-Benzoquinone ,Nadph2:Oxygen Oxidoreductase, EC 1.14.13.-
   NADPH + O2 + 3 H+ + 2-Octaprenyl-3-methyl-6-methoxy-1,4-benzoquinone → H2O + NADP + 2-Octaprenyl-3-methyl-5-hydroxy-6-methoxy-1,4-benzoquinone  (cytosol)

44. rxn03894, EC 2.5.1.-, 2.5.1.39
   4-Hydroxybenzoate + all-trans-Hexaprenyl diphosphate → PPi + H+ + 3-Hexaprenyl-4-hydroxybenzoate  (cytosol)

45. solanesyl-diphosphate:4-hydroxybenzoate nonaprenyltransferase, EC 2.5.1.39
   4-Hydroxybenzoate + Solanesyl diphosphate → PPi + H+ + Nonaprenyl-4-hydroxybenzoate  (cytosol)

46. Polyisopentenylpyrolinate:4-hydroxybenzoate nonaprenyltransferase, EC 2.5.1.-, 2.5.1.39
   4-Hydroxybenzoate + Polyprenyl diphosphate ⇌ PPi + H+ + 4-Hydroxy-3-polyprenylbenzoate  (cytosol)

47. 4-Hydroxy-3-Polyprenylbenzoate Carboxy-Lyase, EC 4.1.1.-
   CO2 + 2-Polyprenylphenol ⇌ H+ + 4-Hydroxy-3-polyprenylbenzoate  (cytosol)

48. 4-hydroxy-3-polyprenylbenzoate carboxy-lyase, EC 4.1.1.-
   CO2 + 2-Polyprenylphenol ⇌ H+ + 4-Hydroxy-3-polyprenylbenzoate  (cytosol)

49. 4-(beta-D-glucosyloxy)benzoate glucohydrolase, EC 3.2.1.-
   H2O + 4-(beta-D-Glucosyloxy)benzoate ⇌ 4-Hydroxybenzoate + beta-D-Glucose  (cytosol)

50. 4-(beta-D-glucosyloxy)benzoate glucohydrolase, EC 3.2.1.-
   H2O + 4-(beta-D-Glucosyloxy)benzoate ⇌ 4-Hydroxybenzoate + ALPHA-D-GLUCOSE  (cytosol)

51. Geranyl-Diphosphate:4-Hydroxybenzoate Geranyltransferase, EC 2.5.1.93
   4-Hydroxybenzoate + Geranyldiphosphate → PPi + H+ + 3-[(2E)-3,7-dimethylocta-2,6-dien-1-yl]-4-hydroxybenzoate  (cytosol)

52. 4-hydroxybenzoate nonaprenyltransferase, EC 2.5.1.39
   4-Hydroxybenzoate + Solanesyl diphosphate → PPi + H+ + Nonaprenyl-4-hydroxybenzoate  (cytosol)

53. 4-hydroxybenzoate geranyltransferase, EC 2.5.1.93
   4-Hydroxybenzoate + Geranyldiphosphate → PPi + H+ + 3-[(2E)-3,7-dimethylocta-2,6-dien-1-yl]-4-hydroxybenzoate  (cytosol)

54. 4-hydroxybenzoate nonaprenyltransferase, EC 2.5.1.39
   4-Hydroxybenzoate + Solanesyl diphosphate → PPi + H+ + Nonaprenyl-4-hydroxybenzoate  (cytosol)

55. R05616, EC 2.5.1.-, 2.5.1.39
   4-Hydroxybenzoate + all-trans-Hexaprenyl diphosphate → PPi + H+ + 3-Hexaprenyl-4-hydroxybenzoate  (cytosol)

56. Chorismate hydroxymutase, EC 5.4.4.2, 5.4.99.6
   Chorismate ⇌ Isochorismate  (cytosol)

57. 2-Succinyl-5-Enolpyruvyl-6-Hydroxy-3-Cyclohexene-1-Carboxylate Synthase, EC 2.2.1.9
   2-Oxoglutarate + H+ + Isochorismate → CO2 + 2-Succinyl-5-enolpyruvyl-6-hydroxy-3-cyclohexene-1-carboxylate  (cytosol)

58. 2-succinyl-6-hydroxy-2,4-cyclohexadiene-1-carboxylate synthase, EC 4.2.99.20
   2-Succinyl-5-enolpyruvyl-6-hydroxy-3-cyclohexene-1-carboxylate → Pyruvate + SHCHC  (cytosol)

59. (1R,6R)-6-Hydroxy-2-Succinylcyclohexa-2,4-Diene-1-Carboxylate Hydrolyase (2-Succinylbenzoate-Forming), EC 4.2.1.113
   SHCHC → H2O + Succinylbenzoate  (cytosol)

60. O-Succinylbenzoate:CoA ligase (AMP-forming), EC 6.2.1.26
   ATP + CoA + Succinylbenzoate → PPi + AMP + H+ + Succinylbenzoyl-CoA  (cytosol)

61. rxn03755
   H+ + Succinylbenzoyl-CoA ⇌ CoA + Spirodilactone  (cytosol)

62. rxn03754
   H2O + Spirodilactone → 2 H+ + Succinylbenzoate  (cytosol)

63. 4-(2-Carboxyphenyl)-4-Oxobutanoyl-Coa Dehydratase (Cyclizing), EC 4.1.3.36
   H+ + Succinylbenzoyl-CoA ⇌ H2O + 1,4-Dihydroxy-2-naphthoyl-CoA  (cytosol)

64. 1,4-Dihydroxy-2-Naphthoyl-Coa Hydrolase, EC 3.1.2.28
   H2O + 1,4-Dihydroxy-2-naphthoyl-CoA → CoA + H+ + 1-4-Dihydroxy-2-naphthoate  (cytosol)

65. rxn04673, EC 2.5.1.-
   1-4-Dihydroxy-2-naphthoate + Phytyl diphosphate → CO2 + PPi + 2 H+ + Demethylphylloquinone  (cytosol)

66. rxn04674, EC 2.1.1.163
   S-Adenosyl-L-methionine + Demethylphylloquinone → S-Adenosyl-homocysteine + H+ + Vitamin K1  (cytosol)

67. all-trans-polyprenyl-diphosphate:1,4-dihydroxy-2-naphthoate polyprenyltransferase
   1-4-Dihydroxy-2-naphthoate + Polyprenyl diphosphate ⇌ CO2 + PPi + Demethylmenaquinol  (cytosol)

68. 1,4-dihydroxy-2-naphthoyl-CoA hydrolase, EC 3.1.2.28
   H2O + 1,4-Dihydroxy-2-naphthoyl-CoA → CoA + H+ + 1-4-Dihydroxy-2-naphthoate  (cytosol)

69. 1,4-dihydroxy-2-naphthoyl-CoA hydrolase, EC 3.1.2.28
   H2O + 1,4-Dihydroxy-2-naphthoyl-CoA → CoA + H+ + 1-4-Dihydroxy-2-naphthoate  (cytosol)

70. Naphthoate Synthase, EC 4.1.3.36
   H+ + Succinylbenzoyl-CoA ⇌ H2O + 1,4-Dihydroxy-2-naphthoyl-CoA  (cytosol)

71. (1R,6R)-6-hydroxy-2-succinylcyclohexa-2,4-diene-1-carboxylate hydrolyase (2-succinylbenzoate-forming), EC 4.2.1.113
   SHCHC → H2O + Succinylbenzoate  (cytosol)

72. 5-Enolpyruvoyl-6-Hydroxy-2-Succinylcyclohex-3-Ene-1-Carboxylate Pyruvate-Lyase [(1R,6R)-6-Hydroxy-2-Succinylcyclohexa-2,4-Diene-1-Carboxylate-Forming], EC 4.2.99.20
   2-Succinyl-5-enolpyruvyl-6-hydroxy-3-cyclohexene-1-carboxylate → Pyruvate + SHCHC  (cytosol)

73. Sephchc Synthase, EC 2.2.1.9
   2-Oxoglutarate + H+ + Isochorismate → CO2 + 2-Succinyl-5-enolpyruvyl-6-hydroxy-3-cyclohexene-1-carboxylate  (cytosol)

74. Menf, EC 5.4.4.2, 5.4.99.6
   Chorismate ⇌ Isochorismate  (cytosol)

75. trans-cinnamate,NADPH:oxygen oxidoreductase (4-hydroxylating), EC 1.14.13.11
   NADPH + O2 + H+ + (E)-Cinnamate → H2O + NADP + 4-Coumarate  (cytosol)

76. 4-Coumarate:CoA ligase (AMP-forming), EC 6.2.1.12
   ATP + CoA + 4-Coumarate → PPi + AMP + H+ + 4-Coumaroyl-CoA  (cytosol)

77. R08767
   H2O + NAD + CoA + 4-Coumaroyl-CoA ⇌ NADH + Acetyl-CoA + H+ + 4-Hydroxybenzoyl-CoA  (cytosol)

78. 4-Hydroxybenzoyl-CoA hydrolase, EC 3.1.2.23
   H2O + 4-Hydroxybenzoyl-CoA → CoA + H+ + 4-Hydroxybenzoate  (cytosol)

79. 3-(4-Hydroxyphenyl)Lactate Hydro-Lyase (4-Coumarate-Forming), EC 4.2.1.-
   HPL ⇌ H2O + 4-Coumarate  (cytosol)

80. 3-(4-hydroxyphenyl)lactate hydro-lyase (4-coumarate-forming), EC 4.2.1.-
   (R)-3-(4-Hydroxyphenyl)lactate ⇌ H2O + 4-Coumarate  (cytosol)

81. P-Coumaroyl-Coa Formation, EC 6.2.1.12
   ATP + CoA + 4-Coumarate → PPi + AMP + H+ + 4-Coumaroyl-CoA  (cytosol)

82. 4-Hydroxycinnamate Formation, EC 4.2.1.-
   HPL ⇌ H2O + 4-Coumarate  (cytosol)

83. 4-Coumarate:CoA ligase (AMP-forming), EC 6.2.1.12
   ATP + CoA + 4-Coumarate → PPi + AMP + H+ + 4-Coumaroyl-CoA  (cytosol)

84. 2-polyprenylphenol,NADPH:oxygen oxidoreductase (6-hydroxylating)
   NADPH + O2 + H+ + 2-Polyprenylphenol ⇌ H2O + NADP + 3-Polyprenylcatechol  (cytosol)

85. 2-polyprenylphenol,NADPH:oxygen oxidoreductase (6-hydroxylating)
   NADPH + O2 + H+ + 2-Polyprenylphenol ⇌ H2O + NADP + 3-Polyprenylcatechol  (cytosol)

86. Geranylhydroquinone,Nadph:Oxygen Oxidoreductase (3''-Hydroxylating), EC 1.14.13.116
   NADPH + O2 + H+ + Geranylhy droquinone → H2O + NADP + 2-[(2Z)-3-(hydroxymethyl)-7-methylocta-2,6-dien-1-yl]benzene-1,4-diol  (cytosol)

87. R09046
   Dihydroshikonofuran → 2 H+ + Dihydroechinofuran  (cytosol)

88. Geranylhydroquinone,Nadph:Oxygen Oxidoreductase (3''-Hydroxylating), EC 1.14.13.116
   NADPH + O2 + H+ + Geranylhy droquinone → H2O + NADP + 2-[(2Z)-3-(hydroxymethyl)-7-methylocta-2,6-dien-1-yl]benzene-1,4-diol  (cytosol)

89. Trans-Cinnamic Acid 4-Hydroxylase, EC 1.14.13.11
   NADPH + O2 + H+ + (E)-Cinnamate → H2O + NADP + 4-Coumarate  (cytosol)

90. chorismate hydro-lyase (3-[(1-carboxyvinyl)oxy]benzoate-forming), EC 4.2.1.151
   Chorismate → H2O + 3-[(1-Carboxyethenyl)oxy]benzoic acid  (cytosol)

91. S-adenosyl-L-methionine:3-[(1-carboxyvinyl)-oxy]benzoate adenosyltransferase (bicarbonate-hydrolysing, 6-amino-6-deoxyfutalosine-forming), EC 2.5.1.120
   H2O + S-Adenosyl-L-methionine + 3-[(1-Carboxyethenyl)oxy]benzoic acid → L-Methionine + H+ + H2CO3 + 3-{3-[(2R,3S,4R,5R)-5-(6-amino-9H-purin-9-yl)-3,4-dihydroxytetrahydrofuran-2-yl]propanoyl}benzoate  (cytosol)

92. 6-amino-6-deoxyfutalosine hydrolase, EC 3.2.2.-, 3.2.2.30
   H2O + 3-{3-[(2R,3S,4R,5R)-5-(6-amino-9H-purin-9-yl)-3,4-dihydroxytetrahydrofuran-2-yl]propanoyl}benzoate ⇌ Adenine + Dehypoxanthine futalosine  (cytosol)

93. futalosine ribohydrolase, EC 3.2.2.26
   H2O + Futalosine ⇌ HYXN + Dehypoxanthine futalosine  (cytosol)

94. R08588, EC 1.21.-.-
   Dehypoxanthine futalosine → 2 H+ + Cyclic de-hypoxanthine futalosine  (cytosol)

95. dehypoxanthine futalosine:S-adenosyl-L-methionine oxidoreductase (cyclizing), EC 1.21.98.1, 1.21.99.2
   S-Adenosyl-L-methionine + Dehypoxanthine futalosine → L-Methionine + H+ + 5'-Deoxyadenosine + Cyclic de-hypoxanthine futalosine  (cytosol)

96. 6-amino-6-deoxyfutalosine deaminase, EC 3.5.4.40
   H2O + H+ + 3-{3-[(2R,3S,4R,5R)-5-(6-amino-9H-purin-9-yl)-3,4-dihydroxytetrahydrofuran-2-yl]propanoyl}benzoate ⇌ NH3 + Futalosine  (cytosol)

97. L-Tyrosine:2-oxoglutarate aminotransferase, EC 2.6.1.1, 2.6.1.5, 2.6.1.57
   2-Oxoglutarate + L-Tyrosine ⇌ L-Glutamate + p-hydroxyphenylpyruvate  (cytosol)

98. Tyrosine Transaminase, EC 2.6.1.1, 2.6.1.5, 2.6.1.57
   2-Oxoglutarate + L-Tyrosine ⇌ L-Glutamate + p-hydroxyphenylpyruvate  (cytosol)

99. L-Tyrosine:2-oxoglutarate aminotransferase, EC 2.6.1.1, 2.6.1.5, 2.6.1.57
   L-Glutamate + p-hydroxyphenylpyruvate ⇌ 2-Oxoglutarate + L-Tyrosine  (cytosol)

100. L-Tyrosine:2-oxoglutarate aminotransferase, EC 2.6.1.1, 2.6.1.5, 2.6.1.57
   L-Glutamate + p-hydroxyphenylpyruvate ⇌ 2-Oxoglutarate + L-Tyrosine  (cytosol)

101. Tyrosine Transaminase, EC 2.6.1.1, 2.6.1.5, 2.6.1.57
   2-Oxoglutarate + L-Tyrosine ⇌ L-Glutamate + p-hydroxyphenylpyruvate  (cytosol)

102. 4-Hydroxyphenylpyruvate:Oxygen Oxidoreductase (Hydroxylating,Decarboxylating), EC 1.13.11.27
   O2 + p-hydroxyphenylpyruvate → CO2 + Homogentisate  (cytosol)

103. Phytyl-Diphosphate:Homogentisate Phytyltransferase (Decarboxylating), EC 2.5.1.-, 2.5.1.115
   Homogentisate + Phytyl diphosphate → CO2 + PPi + 2-Methyl-6-phytylquinol  (cytosol)

104. rxn07332, EC 2.1.1.-, 2.1.1.295
   S-Adenosyl-L-methionine + 2-Methyl-6-phytylquinol → S-Adenosyl-homocysteine + H+ + 2,3-Dimethyl-5-phytylquinol  (cytosol)

105. rxn07333, EC 5.5.1.24
   2,3-Dimethyl-5-phytylquinol → gamma-Tocopherol  (cytosol)

106. S-adenosyl-L-methionine:gamma-tocopherol 5-O-methyltransferase, EC 2.1.1.95
   S-Adenosyl-L-methionine + gamma-Tocopherol → S-Adenosyl-homocysteine + H+ + Vitamin E  (cytosol)

107. S-adenosyl-L-methionine:gamma-tocopherol 5-O-methyltransferase, EC 2.1.1.95
   S-Adenosyl-L-methionine + gamma-Tocopherol → S-Adenosyl-homocysteine + H+ + Vitamin E  (cytosol)

108. R07502, EC 5.5.1.24
   2,3-Dimethyl-5-phytylquinol → gamma-Tocopherol  (cytosol)

109. rxn07334
   2-Methyl-6-phytylquinol → delta-Tocopherol  (cytosol)

110. S-Adenosyl-L-Methionine:Delta-Tocopherol 5-O-Methyltransferase, EC 2.1.1.95
   S-Adenosyl-L-methionine + delta-Tocopherol → S-Adenosyl-homocysteine + H+ + beta-Tocopherol  (cytosol)

111. RXN-2562, EC 2.1.1.95
   S-Adenosyl-L-methionine + delta-Tocopherol → S-Adenosyl-homocysteine + H+ + beta-Tocopherol  (cytosol)

112. R07501, EC 2.1.1.-, 2.1.1.295
   S-Adenosyl-L-methionine + 2-Methyl-6-phytylquinol → S-Adenosyl-homocysteine + H+ + 2,3-Dimethyl-5-phytylquinol  (cytosol)

113. R07503
   2-Methyl-6-phytylquinol → delta-Tocopherol  (cytosol)

114. all-trans-nonaprenyl-diphosphate:homogentisate nonaprenyltransferase(decarboxylating), EC 2.5.1.-, 2.5.1.117
   Homogentisate + Solanesyl diphosphate → CO2 + PPi + 2-Methyl-6-solanyl-1,4-benzoquinol  (cytosol)

115. R08783, EC 2.1.1.-
   S-Adenosyl-L-methionine + 2-Methyl-6-solanyl-1,4-benzoquinol → S-Adenosyl-homocysteine + 3 H+ + Plastoquinone A  (cytosol)

116. RXN-2541, EC 2.5.1.-, 2.5.1.115
   Homogentisate + Phytyl diphosphate → CO2 + PPi + 2-Methyl-6-phytylquinol  (cytosol)

117. RXN-2761, EC 2.5.1.-, 2.5.1.117
   Homogentisate + Solanesyl diphosphate → CO2 + PPi + 2-Methyl-6-solanyl-1,4-benzoquinol  (cytosol)

118. 4-hydroxyphenyllactate:NAD+ oxidoreductase, EC 1.1.1.222, 1.1.1.237
   NADH + H+ + p-hydroxyphenylpyruvate → NAD + HPL  (cytosol)

119. 3-(4-hydroxyphenyl-)lactate formation, EC 1.1.1.222, 1.1.1.237
   NADH + H+ + p-hydroxyphenylpyruvate → NAD + HPL  (cytosol)

120. 4-Hydroxyphenylpyruvate Dioxygenase, EC 1.13.11.27
   O2 + p-hydroxyphenylpyruvate → CO2 + Homogentisate  (cytosol)

121. 4-Hydroxyphenylpyruvate-Dioxygenase-Rxn.D, EC 1.13.11.27
   O2 + p-hydroxyphenylpyruvate → CO2 + Homogentisate  (cytosol)

122. 4-Hydroxyphenylpyruvate-Dioxygenase-Rxn.E, EC 1.13.11.27
   O2 + p-hydroxyphenylpyruvate → CO2 + Homogentisate  (cytosol)

Subsystem: Ubiquinone and other terpenoid-quinone biosynthesis